Oxidative Phosphorylation in an organism or community that the file does not name
Subsystem of L_pla_gurobi (Anna-cell/mimeco), a genome-scale metabolic model of an organism or community that the file does not name. It holds 12 reactions and 9 genes.
The model file names no subsystems; reactions are grouped by the subsystem or pathway that their identifiers have in BiGG, VMH, KEGG or MetaCyc, so a group may be only a fragment of its pathway.

1. Calcium transport via ABC system (CA2abc), EC 3.6.3.8
   ATP [cytosol] + Calcium [extracellular space] + H2O [cytosol] => ADP [cytosol] + Calcium [cytosol] + H+ [cytosol] + Phosphate [cytosol]
   Genes: WP_003643866.1
   Rhea 18105, 18106; MetaNetX MNXR96434

2. Cytochrome oxidase bo3 (ubiquinol-8: 4 protons) (periplasm) (CYTBO3_4pp)
   4 H+ [cytosol] + 0.5 O2 [cytosol] + Ubiquinol-8 [cytosol] => H2O [cytosol] + 4 H+ [periplasm] + Ubiquinone-8 [cytosol]
   MetaNetX MNXR97036

3. NADH dehydrogenase (ubiquinone-8 ) (NADH5)
   H+ + NADH + Ubiquinone-8 => NAD+ + Ubiquinol-8  (cytosol)
   Genes: WP_013355108.1
   Rhea 29107, 29108; MetaNetX MNXR101872

4. NADPH Quinone Reductase (Ubiquinone-8) (NADPHQR2)
   H+ + NADPH + Ubiquinone-8 => NADP+ + Ubiquinol-8  (cytosol)
   Genes: WP_022638007.1
   Rhea 29111, 29112; MetaNetX MNXR101891

5. Polyphosphate kinase (PPK)
   ATP + Phosphate => ADP + Diphosphate  (cytosol)
   Genes: WP_003641095.1 or WP_003642687.1

6. Polyphosphate kinase (PPK2)
   ATP + Diphosphate => ADP + Inorganic triphosphate  (cytosol)
   Genes: WP_003641095.1 or WP_003642687.1

7. Thioredoxin reductase (NADPH) (TRDR), EC 1.6.4.5, 1.8.1.9
   H+ + NADPH + Oxidized thioredoxin => NADP+ + Reduced thioredoxin  (cytosol)
   Genes: WP_003641020.1 or WP_003641528.1 or WP_003643543.1 or WP_022638580.1
   KEGG R02016; MetaNetX MNXR104766

8. NADH dehydrogenase (menaquinone-8 & 0 protons) (NADH10)
   H+ + Menaquinone 8 + NADH => Menaquinol 8 + NAD+  (cytosol)
   Genes: WP_013355108.1
   Rhea 29243, 29244; MetaNetX MNXR101863

9. Nitrate reductase (Menaquinol-8) (periplasm) (NO3R2pp)
   2 H+ [cytosol] + Menaquinol 8 [cytosol] + Nitrate [cytosol] => H2O [cytosol] + 2 H+ [periplasm] + Menaquinone 8 [cytosol] + Nitrite [cytosol]
   Rhea 29139, 29140; MetaNetX MNXR101988

10. NADH dehydrogenase (demethylmenaquinone-8 & 0 protons) (NADH9)
   2-Demethylmenaquinone 8 + H+ + NADH => 2-Demethylmenaquinol 8 + NAD+  (cytosol)
   Genes: WP_013355108.1
   Rhea 30507, 30508; MetaNetX MNXR101876

11. Tetrathionate Dehydrogenase Demethylmenaquinol 8 periplasm (TETDHpp2)
   2-Demethylmenaquinol 8 [cytosol] + Tetrathionate [periplasm] => 2-Demethylmenaquinone 8 [cytosol] + 2 H+ [periplasm] + 2 Thiosulfate [periplasm]
   MetaNetX MNXR104780

12. Thiosulfate Dehydrogenase Demethylmenaquinol 8  periplasm (TSULDHpp2)
   2-Demethylmenaquinol 8 [cytosol] + 2 H+ [periplasm] + Thiosulfate [periplasm] => 2-Demethylmenaquinone 8 [cytosol] + Hydrogen sulfide [periplasm] + 2 H+ [cytosol] + Sulfite [periplasm]
   MetaNetX MNXR104961